platelet (rlecover007/CHEME7700_FinalProject): Glycine, Serine, and Threonine Metabolism
Organism: Homo sapiens
7 reactions and 10 genes.

- Glycine + H+ + Succinyl-CoA => 5-Amino-4-oxopentanoate + CO2 + CoA in the mitochondrion. 5-aminolevulinate synthase (EC 2.3.1.37), encoded by (ALAS2) or (GCAT) or (ALAS1) or (ALAS1).
- H2O + Methylglyoxal + NADP+ => 2 H+ + NADPH + Pyruvate in the cytoplasm. Aldose reductase (EC 1.2.1.19, 1.2.1.23, 1.2.1.49), encoded by AKR1B1.
- Glycine betaine + L-Homocysteine => N,N-Dimethylglycine + L-Methionine in the cytoplasm. betaine-homocysteine S-methyltransferase (EC 2.1.1.5), encoded by (BHMT2) or (BHMT).
- N,N-Dimethylglycine + FAD + H2O => FADH2 + Formaldehyde + Sarcosine in the mitochondrion. dimethylglycine dehydrogenase, mitochondrial, encoded by DMGDH.
- L-Serine + 5,6,7,8-Tetrahydrofolate <=> Glycine + H2O + 5,10-Methylenetetrahydrofolate in the cytoplasm. glycine hydroxymethyltransferase, reversible (EC 2.1.2.1), encoded by (SHMT1) or (SHMT1).
- Pyruvate + L-Serine => L-Alanine + Hydroxypyruvate in the peroxisome. serine-pyruvate aminotransferase (irreversible), peroxisomal (EC 2.6.1.51), encoded by AGXT.
- L-Threonine => 2-Oxobutanoate + Ammonium in the cytoplasm. L-threonine deaminase (EC 4.3.1.19), encoded by SDS.

Genes: ALAS2, GCAT, ALAS1, AKR1B1, BHMT2, BHMT, DMGDH, SHMT1, AGXT, SDS